One subsystem of KBase model GCF_000144645.1, a genome-scale metabolic model of Thermosediminibacter oceani DSM 16646: 35 reactions and 22 genes.
The model file names no subsystems; reactions are grouped by the subsystem or pathway that their identifiers have in BiGG, VMH, KEGG or MetaCyc, so a group may be only a fragment of its pathway.

1. S-Adenosyl-L-methionine:precorrin-4 C20-methyltransferase, EC 2.1.1.130
   S-Adenosyl-L-methionine + Precorrin 2 <-> S-Adenosyl-homocysteine + H+ + Precorrin 3A  (cytosol)
   Genes: TOCE_RS01620

2. cobalt-precorrin-4 methyltransferase, EC 2.1.1.133
   S-Adenosyl-L-methionine + Cobalt-precorrin 4 <-> S-Adenosyl-homocysteine + H+ + Cobalt-precorrin 5  (cytosol)
   Genes: TOCE_RS01625

3. S-Adenosyl-L-methionine:1-precorrin-6Y C5,15-methyltransferase (C-12-decarboxylating), EC 2.1.1.132
   2 S-Adenosyl-L-methionine + Precorrin 6B <-> CO2 + 2 S-Adenosyl-homocysteine + 2 H+ + Precorrin 8  (cytosol)
   Genes: TOCE_RS01615 or (TOCE_RS01615 and TOCE_RS01610)

4. S-adenosyl-L-methionine:precorrin-4 C11 methyltransferase, EC 2.1.1.133
   S-Adenosyl-L-methionine + Precorrin 4 <-> S-Adenosyl-homocysteine + H+ + Precorrin 5  (cytosol)
   Genes: TOCE_RS01625

5. S-Adenosyl-L-methionine:precorrin-3B C17-methyltransferase, EC 2.1.1.131
   S-Adenosyl-L-methionine + Precorrin 3B <-> S-Adenosyl-homocysteine + 2 H+ + Precorrin 4  (cytosol)
   Genes: TOCE_RS01635

6. precorrin-3B C17-methyltransferase, EC 2.1.1.131
   S-Adenosyl-L-methionine + Cobalt-precorrin 3 <-> S-Adenosyl-homocysteine + Cobalt-precorrin 4  (cytosol)
   Genes: TOCE_RS01635

7. S-adenosyl-L-methionine:precorrin-7 C15-methyltransferase (C-12-decarboxylating), EC 2.1.1.196
   S-Adenosyl-L-methionine + Cobalt-precorrin 7 <-> CO2 + S-Adenosyl-homocysteine + Cobalt-precorrin 8  (cytosol)
   Genes: TOCE_RS01615

8. rxn07588, EC 2.1.1.-, 2.1.1.132
   S-Adenosyl-L-methionine + Cobalt-precorrin 6B <-> S-Adenosyl-homocysteine + H+ + Cobalt-precorrin 7  (cytosol)
   Genes: TOCE_RS01615 and TOCE_RS01610

9. precorrin-8X methylmutase, EC 5.4.1.2, 5.4.99.60
   2 H+ + Cobalt-precorrin 8 <-> Cobyrinate  (cytosol)
   Genes: TOCE_RS01600

10. Precorrin 8X 11,12-methylmutase, EC 5.4.1.2, 5.4.99.61
   3 H+ + Precorrin 8 <-> Hydrogenobyrinate  (cytosol)
   Genes: TOCE_RS01600

11. ATP:cob(I)yrinic acid-a,c-diamide Cobeta-adenosyltransferase, EC 2.5.1.17
   ATP + H+ + Cob(I)yrinate diamide <-> Triphosphate + Adenosyl cobyrinate diamide  (cytosol)
   Genes: TOCE_RS05395

12. ATP:cobinamide Cobeta-adenosyltransferase, EC 2.5.1.17
   ATP + H+ + Cobinamide <-> Triphosphate + Adenosyl cobinamide  (cytosol)
   Genes: TOCE_RS05395

13. Adenosyl cobinamide kinase, EC 2.7.1.156
   ATP + Adenosyl cobinamide <-> ADP + H+ + Adenosyl cobinamide phosphate  (cytosol)
   Genes: TOCE_RS07170

14. adenosylcobyric acid:(R)-1-aminopropan-2-yl phosphate ligase, EC 6.3.1.10
   ATP + (R)-1-Aminopropan-2-yl phosphate + Adenosylcobyric acid <-> ADP + Phosphate + H+ + Adenosyl cobinamide phosphate  (cytosol)
   Genes: TOCE_RS07155

15. Adenosyl cobinamide phosphate guanyltransferase, EC 2.7.7.62
   GTP + Adenosyl cobinamide phosphate <-> PPi + H+ + Adenosylcobinamide-GDP  (cytosol)
   Genes: TOCE_RS07170

16. Adenosylcobalamin 5'-phosphate synthase, EC 2.7.8.26
   alpha-Ribazole + Adenosylcobinamide-GDP <-> H+ + GMP + Calomide  (cytosol)
   Genes: TOCE_RS07150

17. rxn04413, EC 2.7.1.156
   GTP + Adenosyl cobinamide <-> GDP + H+ + Adenosyl cobinamide phosphate  (cytosol)
   Genes: TOCE_RS07170

18. adenosylcobyric acid:(R)-1-aminopropan-2-ol ligase (ADP-forming), EC 6.3.1.10
   ATP + 1-Aminopropan-2-ol + Adenosylcobyric acid <-> ADP + Phosphate + H+ + Adenosyl cobinamide  (cytosol)
   Genes: TOCE_RS07155

19. adenosylcobyric acid synthase (glutamine-hydrolysing), EC 6.3.5.10
   4 H2O + 4 ATP + 4 L-Glutamine + Adenosyl cobyrinate diamide <-> 4 ADP + 4 Phosphate + 4 L-Glutamate + 4 H+ + Adenosylcobyric acid  (cytosol)
   Genes: TOCE_RS02280

20. L-Glutamate:tRNA(Glu) ligase (AMP-forming), EC 6.1.1.17, 6.1.1.24
   ATP + L-Glutamate + tRNA-Glu -> PPi + AMP + H+ + L-Glutamyl-tRNA-Glu  (cytosol)
   Genes: TOCE_RS01995

21. L-glutamate-semialdehyde: NADP+ oxidoreductase(L-glutamyl-tRNA(Glu)-forming), EC 1.2.1.70
   NADPH + H+ + L-Glutamyl-tRNA-Glu <-> NADP + L-Glutamate1-semialdehyde + tRNA-Glu  (cytosol)
   Genes: TOCE_RS01645

22. (S)-4-Amino-5-oxopentanoate 4,5-aminomutase, EC 5.4.3.8
   5-Aminolevulinate <-> L-Glutamate1-semialdehyde  (cytosol)
   Genes: TOCE_RS01665

23. 5-aminolevulinate hydro-lyase (adding 5-aminolevulinate and cyclizing; porphobilinogen-forming), EC 4.2.1.24
   2 5-Aminolevulinate -> 2 H2O + H+ + Porphobilinogen  (cytosol)
   Genes: TOCE_RS01660

24. porphobilinogen:(4-[2-carboxyethyl]-3-[carboxymethyl]pyrrol-2-yl)methyltransferase (hydrolysing), EC 2.5.1.61, 4.3.1.8
   H2O + 4 Porphobilinogen -> 4 NH3 + Hydroxymethylbilane  (cytosol)
   Genes: TOCE_RS01650

25. Hydroxymethylbilane hydro-lyase(cyclizing), EC 4.2.1.75
   Hydroxymethylbilane <-> H2O + UroporphyrinogenIII  (cytosol)
   Genes: TOCE_RS01655

26. Uroporphyrinogen-III carboxy-lyase, EC 4.1.1.37
   4 H+ + UroporphyrinogenIII -> 4 CO2 + CoproporphyrinogenIII  (cytosol)

27. Coproporphyrinogen:oxygen oxidoreductase(decarboxylating), EC 1.3.3.3
   O2 + 2 H+ + CoproporphyrinogenIII <-> 2 H2O + 2 CO2 + ProtoporphyrinogenIX  (cytosol)
   Genes: TOCE_RS04505

28. L-threonine-O-3-phosphate carboxy-lyase, EC 4.1.1.81
   H+ + L-Threonine phosphate -> CO2 + (R)-1-Aminopropan-2-yl phosphate  (cytosol)
   Genes: TOCE_RS07160

29. cob(I)alamin:NAD+ oxidoreductase, EC 1.16.1.4
   NAD + H+ + 2 Cbl <-> NADH + 2 Vitamin B12r  (cytosol)
   Genes: TOCE_RS02840

30. Nicotinate-nucleotide:dimethylbenzimidazole phospho-D-ribosyltransferase, EC 2.4.2.21
   Nicotinate ribonucleotide + Dimethylbenzimidazole <-> H+ + Niacin + alpha-Ribazole 5'-phosphate  (cytosol)
   Genes: TOCE_RS00810

31. alpha-ribazole 5-phosphate phosphatase, EC 3.1.3.73
   H2O + alpha-Ribazole 5'-phosphate -> Phosphate + alpha-Ribazole  (cytosol)

32. S-Adenosyl-L-methionine:uroporphyrin-III C-methyltransferase, EC 1.3.1.76
   NAD + Precorrin 2 -> NADH + 2 H+ + Sirohydrochlorin  (cytosol)

33. sirohydrochlorin cobalt-lyase, EC 4.99.1.3
   Co2+ + Sirohydrochlorin <-> 2 H+ + Cobalt-precorrin 2  (cytosol)
   Genes: TOCE_RS01595

34. S-Adenosyl-L-methionine:uroporphyrin-III C-methyltransferase, EC 4.99.1.4
   Sirohydrochlorin + Fe2+ -> 2 H+ + Siroheme  (cytosol)

35. protoheme ferro-lyase (protoporphyrin-forming), EC 4.99.1.1
   Protoporphyrin + Fe2+ -> Heme + 2 H+  (cytosol)

Subsystem: Porphyrin and chlorophyll metabolism